Aliivibrio_sp_A16_bc60_testmultiplegenomes (TheMEMOLab/SalmonMicrobialGenomeAtlas_SMGA): Lysine biosynthesis
Organism: an organism or community that the file does not name
12 reactions and 8 genes.
The model file names no subsystems; reactions are grouped by the subsystem or pathway that their identifiers have in BiGG, VMH, KEGG or MetaCyc, so a group may be only a fragment of its pathway.

1. R04336 (R_rxn03012), EC 3.5.99.-
   l2a6o → H2O + H+ + 2,3,4,5-Tetrahydrodipicolinate  (cytosol)
   Genes: unknown gene

2. 2 3 4 5 Tetrahydrodipicolinate NADP plus oxidoreductase (R_rxn02929), EC 1.3.1.26
   Nicotinamide adenine dinucleotide phosphate + 2,3,4,5-Tetrahydrodipicolinate ⇌ H+ + Nicotinamide adenine dinucleotide phosphate - reduced + 2,3-Dihydrodipicolinate  (cytosol)
   Genes: Aliivibrio_sp._A16_bc60__testmultiplegenomes.RAST.CDS.1078

3. 2 3 4 5 tetrahydrodipicolinate NAD plus 4 oxidoreductase (R_rxn39451), EC 1.17.1.8
   H2O + Nicotinamide adenine dinucleotide + 2,3,4,5-Tetrahydrodipicolinate ⇌ H+ + Nicotinamide adenine dinucleotide - reduced + 2,3-Dihydrodipicolinate  (cytosol)
   Genes: Aliivibrio_sp._A16_bc60__testmultiplegenomes.RAST.CDS.1078

4. 2 3 4 5 tetrahydrodipicolinate NADP plus 4 oxidoreductase (R_rxn39452)
   H2O + Nicotinamide adenine dinucleotide phosphate + 2,3,4,5-Tetrahydrodipicolinate ⇌ H+ + Nicotinamide adenine dinucleotide phosphate - reduced + 2,3-Dihydrodipicolinate  (cytosol)
   Genes: Aliivibrio_sp._A16_bc60__testmultiplegenomes.RAST.CDS.1078

5. L aspartate 4 semialdehyde hydro lyase adding pyruvate and cyclizing 2S 4S 4 hydroxy 2 3 4 5 tetrahydrodipicolinate forming (R_rxn40037), EC 4.3.3.7
   Pyruvate + L-Aspartate 4-semialdehyde ⇌ H2O + H+ + 2,3-Dihydrodipicolinate  (cytosol)
   Genes: Aliivibrio_sp._A16_bc60__testmultiplegenomes.RAST.CDS.2709

6. Succinyl CoA 2 3 4 5 tetrahydropyridine 2 6 dicarboxylate N succinyltransferase (R_rxn03031), EC 2.3.1.117
   H2O + Succinyl-CoA + 2,3,4,5-Tetrahydrodipicolinate → Coenzyme A + N-Succinyl-2-L-amino-6-oxoheptanedioate  (cytosol)
   Genes: Aliivibrio_sp._A16_bc60__testmultiplegenomes.RAST.CDS.1185

7. N Succinyl L 2 6 diaminoheptanedioate 2 oxoglutarate amino transferase (R_rxn03087), EC 2.6.1.17
   L-Glutamate + N-Succinyl-2-L-amino-6-oxoheptanedioate → 2-Oxoglutarate + N-Succinyl-LL-2,6-diaminoheptanedioate  (cytosol)
   Genes: unknown gene

8. N Succinyl LL 2 6 diaminoheptanedioate amidohydrolase (R_rxn01973), EC 3.5.1.18
   H2O + N-Succinyl-LL-2,6-diaminoheptanedioate ⇌ Succinate + LL-2,6-Diaminoheptanedioate  (cytosol)
   Genes: Aliivibrio_sp._A16_bc60__testmultiplegenomes.RAST.CDS.2705

9. LL 2 6 Diaminoheptanedioate 2 epimerase (R_rxn01974), EC 5.1.1.7
   LL-2,6-Diaminoheptanedioate ⇌ 26dap_M  (cytosol)
   Genes: Aliivibrio_sp._A16_bc60__testmultiplegenomes.RAST.CDS.527

10. meso 2 6 diaminoheptanedioate carboxy lyase L lysine forming (R_rxn00313), EC 4.1.1.20
   H+ + 26dap_M → CO2 + L-Lysine  (cytosol)
   Genes: Aliivibrio_sp._A16_bc60__testmultiplegenomes.RAST.CDS.528

11. UDP N acetylmuramoyl L alanyl D glutamate L meso 2 6 diaminoheptanedioate gamma ligase ADP forming (R_rxn02011), EC 6.3.2.13
   ATP + 26dap_M + UDP-N-acetylmuramoyl-L-alanyl-D-glutamate → H+ + ADP + Phosphate + UDP-N-acetylmuramoyl-L-alanyl-D-gamma-glutamyl-meso-2,6-diaminopimelate  (cytosol)
   Genes: Aliivibrio_sp._A16_bc60__testmultiplegenomes.RAST.CDS.988

12. UDP N acetylmuramoyl L alanyl D glutamyl meso 2 6 diaminoheptanedioate D alanyl D alanine ligaseADP forming (R_rxn03164), EC 6.3.2.10, 6.3.2.15
   ATP + D-Alanyl-D-alanine + UDP-N-acetylmuramoyl-L-alanyl-D-gamma-glutamyl-meso-2,6-diaminopimelate → H+ + ADP + Phosphate + UDP-N-acetylmuramoyl-L-alanyl-D-glutamyl-meso-2,6-diaminopimeloyl-D-alanyl-D-alanine  (cytosol)
   Genes: Aliivibrio_sp._A16_bc60__testmultiplegenomes.RAST.CDS.989

Genes: Aliivibrio_sp._A16_bc60__testmultiplegenomes.RAST.CDS.528, Aliivibrio_sp._A16_bc60__testmultiplegenomes.RAST.CDS.2705, Aliivibrio_sp._A16_bc60__testmultiplegenomes.RAST.CDS.527, Aliivibrio_sp._A16_bc60__testmultiplegenomes.RAST.CDS.988, Aliivibrio_sp._A16_bc60__testmultiplegenomes.RAST.CDS.1078, Aliivibrio_sp._A16_bc60__testmultiplegenomes.RAST.CDS.1185, Aliivibrio_sp._A16_bc60__testmultiplegenomes.RAST.CDS.989, Aliivibrio_sp._A16_bc60__testmultiplegenomes.RAST.CDS.2709